AGORA2 Escherichia coli KTE79: Glycerophospholipid metabolism (part 2 of 2)
Organism: Escherichia coli KTE79
207 reactions and 74 genes.

reaction | equation | compartment | EC | gene rule | PMID
isotetradecanoyl-glycerol-3-phosphate O-acyltransferase | Glycerol 3-phosphate + H+ + fa1coa,Iso-C14:0 CoA Isotetradecanoyl-CoA => 1-isotetradecanoyl-sn-glycerol 3-phosphate (12-methyl-tridecanoyl, iso-C14) + CoA | cytosol | 2.3.1.15 | (WP_001272796.1 or A1UU_RS14530) or (A1UU_RS19520 and A1UU_RS07130) | -
isotetradecanoyl-1-acylglycerol-3-phosphate O-acyltransferase | 1-isotetradecanoyl-sn-glycerol 3-phosphate (12-methyl-tridecanoyl, iso-C14) + fa1coa,Iso-C14:0 CoA Isotetradecanoyl-CoA => CoA + H+ + 1,2-diisotetradecanoyl-sn-glycerol 3-phosphate (12-methyl-tridecanoyl, iso-C14) | cytosol | 2.3.1.51 | WP_000965712.1 or A1UU_RS19735 | -
isotetradecanoyl-phosphatidate cytidylyltransferase | CTP + H+ + 1,2-diisotetradecanoyl-sn-glycerol 3-phosphate (12-methyl-tridecanoyl, iso-C14) => CDP-1,2-diisotetradecanoylglycerol (12-methyl-tridecanoyl, iso-C14) + Diphosphate | cytosol | 2.7.7.41 | A1UU_RS05820 or A1UU_RS11780 or WP_000922446.1 | -
isotetradecanoyl-CDPdiacylglycerolsn-glycerol-3-phosphate 3-phosphatidyltransferase | CDP-1,2-diisotetradecanoylglycerol (12-methyl-tridecanoyl, iso-C14) + Glycerol 3-phosphate => CMP + H+ + Phosphatidylglycerophosphate (12-methyltridecanoyl, iso-C14) | cytosol | 2.7.8.5 | WP_001160187.1 or A1UU_RS03400 or A1UU_RS05825 | -
isotetradecanoyl-Phosphatidylglycerophosphate phosphohydrolase | H2O + Phosphatidylglycerophosphate (12-methyltridecanoyl, iso-C14) => Phosphatidylglycerol (12-methyltridecanoyl, iso-C14) + phosphate | cytosol | 3.1.3.27 | (A1UU_RS10500 or WP_000154043.1) or (A1UU_RS06270 or WP_001256550.1) | -
isotetradecanoyl-CDPdiacylglycerol-serine O-phosphatidyltransferase | CDP-1,2-diisotetradecanoylglycerol (12-methyl-tridecanoyl, iso-C14) + L-serine => CMP + H+ + Phosphatidylserine (12-methyl-tridecanoyl, iso-C14) | cytosol | 2.7.8.8 | A1UU_RS00235 | -
isotetradecanoyl-phosphatidylserine decarboxylase | H+ + Phosphatidylserine (12-methyl-tridecanoyl, iso-C14) => CO2 + Phosphatidylethanolamine (12-methyl-tridecanoyl, iso-C14) | cytosol | 4.1.1.65 | A1UU_RS13960 | -
isopentadecanoyl-glycerol-3-phosphate O-acyltransferase | Glycerol 3-phosphate + H+ + fa3coa,Iso-C15:0 CoA Isopentadecanoyl-CoA => 1-isopentadecanoyl-sn-glycerol 3-phosphate (13-methyl-tetradecanoyl, iso-C15) + CoA | cytosol | 2.3.1.15 | (A1UU_RS14530 or WP_001272796.1) or (A1UU_RS19520 and A1UU_RS07130) | -
isopentadecanoyl-1-acylglycerol-3-phosphate O-acyltransferase | 1-isopentadecanoyl-sn-glycerol 3-phosphate (13-methyl-tetradecanoyl, iso-C15) + fa3coa,Iso-C15:0 CoA Isopentadecanoyl-CoA => CoA + H+ + 1,2-diisopentadecanoyl-sn-glycerol 3-phosphate (13-methyl-tetradecanoyl, iso-C15) | cytosol | 2.3.1.51 | A1UU_RS19735 or WP_000965712.1 | -
isopentadecanoyl-phosphatidate cytidylyltransferase | CTP + H+ + 1,2-diisopentadecanoyl-sn-glycerol 3-phosphate (13-methyl-tetradecanoyl, iso-C15) => CDP-1,2-diisopentadecanoylglycerol (13-methyl-tetradecanoyl, iso-C15) + Diphosphate | cytosol | 2.7.7.41 | WP_000922446.1 or A1UU_RS11780 or A1UU_RS05820 | -
isopentadecanoyl-CDPdiacylglycerolsn-glycerol-3-phosphate 3-phosphatidyltransferase | CDP-1,2-diisopentadecanoylglycerol (13-methyl-tetradecanoyl, iso-C15) + Glycerol 3-phosphate => CMP + H+ + Phosphatidylglycerophosphate (13-methyltetradecanoyl, iso-C15) | cytosol | 2.7.8.5 | A1UU_RS03400 or WP_001160187.1 or A1UU_RS05825 | -
isopentadecanoyl-Phosphatidylglycerophosphate phosphohydrolase | H2O + Phosphatidylglycerophosphate (13-methyltetradecanoyl, iso-C15) => Phosphatidylglycerol (13-methyltetradecanoyl, iso-C15) + phosphate | cytosol | 3.1.3.27 | (WP_000154043.1 or A1UU_RS10500) or (A1UU_RS06270 or WP_001256550.1) | -
isopentadecanoyl-CDPdiacylglycerol-serine O-phosphatidyltransferase | CDP-1,2-diisopentadecanoylglycerol (13-methyl-tetradecanoyl, iso-C15) + L-serine => CMP + H+ + Phosphatidylserine (13-methyl-tetradecanoyl, iso-C15) | cytosol | 2.7.8.8 | A1UU_RS00235 | -
isopentadecanoyl-phosphatidylserine decarboxylase | H+ + Phosphatidylserine (13-methyl-tetradecanoyl, iso-C15) => CO2 + Phosphatidylethanolamine (13-methyl-tetradecanoyl, iso-C15) | cytosol | 4.1.1.65 | A1UU_RS13960 | -
isohexadecanoyl-glycerol-3-phosphate O-acyltransferase | Glycerol 3-phosphate + H+ + fa6coa,Iso-C16:0 CoA Isohexadecanoyl-CoA => 1-isohexadecanoyl-sn-glycerol 3-phosphate (14-methyl-pentadecanoyl, iso-C16) + CoA | cytosol | 2.3.1.15 | (A1UU_RS14530 or WP_001272796.1) or (A1UU_RS07130 and A1UU_RS19520) | -
isohexadecanoyl-1-acylglycerol-3-phosphate O-acyltransferase | 1-isohexadecanoyl-sn-glycerol 3-phosphate (14-methyl-pentadecanoyl, iso-C16) + fa6coa,Iso-C16:0 CoA Isohexadecanoyl-CoA => CoA + H+ + 1,2-diisohexadecanoyl-sn-glycerol 3-phosphate (14-methyl-pentadecanoyl, iso-C16) | cytosol | 2.3.1.51 | A1UU_RS19735 or WP_000965712.1 | -
isohexadecanoyl-phosphatidate cytidylyltransferase | CTP + H+ + 1,2-diisohexadecanoyl-sn-glycerol 3-phosphate (14-methyl-pentadecanoyl, iso-C16) => CDP-1,2-diisohexadecanoylglycerol (14-methyl-pentadecanoyl, iso-C16) + Diphosphate | cytosol | 2.7.7.41 | A1UU_RS11780 or A1UU_RS05820 or WP_000922446.1 | -
isohexadecanoyl-CDPdiacylglycerolsn-glycerol-3-phosphate 3-phosphatidyltransferase | CDP-1,2-diisohexadecanoylglycerol (14-methyl-pentadecanoyl, iso-C16) + Glycerol 3-phosphate => CMP + H+ + Phosphatidylglycerophosphate (14-methylpentadecanoyl, iso-C16) | cytosol | 2.7.8.5 | A1UU_RS03400 or WP_001160187.1 or A1UU_RS05825 | -
isohexadecanoyl-Phosphatidylglycerophosphate phosphohydrolase | H2O + Phosphatidylglycerophosphate (14-methylpentadecanoyl, iso-C16) => Phosphatidylglycerol (14-methylpentadecanoyl, iso-C16) + phosphate | cytosol | 3.1.3.27 | (WP_000154043.1 or A1UU_RS10500) or (A1UU_RS06270 or WP_001256550.1) | -
isohexadecanoyl-CDPdiacylglycerol-serine O-phosphatidyltransferase | CDP-1,2-diisohexadecanoylglycerol (14-methyl-pentadecanoyl, iso-C16) + L-serine => CMP + H+ + Phosphatidylserine (14-methyl-pentadecanoyl, iso-C16) | cytosol | 2.7.8.8 | A1UU_RS00235 | -
isohexadecanoyl-phosphatidylserine decarboxylase | H+ + Phosphatidylserine (14-methyl-pentadecanoyl, iso-C16) => CO2 + Phosphatidylethanolamine (14-methyl-pentadecanoyl, iso-C16) | cytosol | 4.1.1.65 | A1UU_RS13960 | -
isoheptadecanoyl-glycerol-3-phosphate O-acyltransferase | Glycerol 3-phosphate + fa11coa, Iso-C17:0 CoA Isoheptadecanoyl-CoA => 1-isoheptadecanoyl-sn-glycerol 3-phosphate (15-methyl-hexadecanoyl, iso-C17) + CoA | cytosol | 2.3.1.15 | (A1UU_RS14530 or WP_001272796.1) or (A1UU_RS19520 and A1UU_RS07130) | -
isoheptadecanoyl-1-acylglycerol-3-phosphate O-acyltransferase | 1-isoheptadecanoyl-sn-glycerol 3-phosphate (15-methyl-hexadecanoyl, iso-C17) + fa11coa, Iso-C17:0 CoA Isoheptadecanoyl-CoA => CoA + 1,2-diisoheptadecanoyl-sn-glycerol 3-phosphate (15-methyl-hexadecanoyl, iso-C17) | cytosol | 2.3.1.51 | WP_000965712.1 or A1UU_RS19735 | -
isoheptadecanoyl-phosphatidate cytidylyltransferase | CTP + H+ + 1,2-diisoheptadecanoyl-sn-glycerol 3-phosphate (15-methyl-hexadecanoyl, iso-C17) => CDP-1,2-diisoheptadecanoylglycerol (15-methyl-hexadecanoyl, iso-C17) + Diphosphate | cytosol | 2.7.7.41 | WP_000922446.1 or A1UU_RS11780 or A1UU_RS05820 | -
isoheptadecanoyl-CDPdiacylglycerolsn-glycerol-3-phosphate 3-phosphatidyltransferase | CDP-1,2-diisoheptadecanoylglycerol (15-methyl-hexadecanoyl, iso-C17) + Glycerol 3-phosphate => CMP + H+ + Phosphatidylglycerophosphate (15-methyl-hexadecanoyl, iso-C17) | cytosol | 2.7.8.5 | A1UU_RS05825 or WP_001160187.1 or A1UU_RS03400 | -
isoheptadecanoyl-Phosphatidylglycerophosphate phosphohydrolase | H2O + Phosphatidylglycerophosphate (15-methyl-hexadecanoyl, iso-C17) => Phosphatidylglycerol (15-methyl-hexadecanoyl, iso-C17) + phosphate | cytosol | 3.1.3.27 | (A1UU_RS10500 or WP_000154043.1) or (WP_001256550.1 or A1UU_RS06270) | -
isoheptadecanoyl-CDPdiacylglycerol-serine O-phosphatidyltransferase | CDP-1,2-diisoheptadecanoylglycerol (15-methyl-hexadecanoyl, iso-C17) + L-serine => CMP + H+ + Phosphatidylserine (15-methyl-hexadecanoyl, iso-C17) | cytosol | 2.7.8.8 | A1UU_RS00235 | -
isoheptadecanoyl-phosphatidylserine decarboxylase | H+ + Phosphatidylserine (15-methyl-hexadecanoyl, iso-C17) => CO2 + Phosphatidylethanolamine (15-methyl-hexadecanoyl, iso-C17) | cytosol | 4.1.1.65 | A1UU_RS13960 | -
glycerol-3-phosphate cytidylyltransferase | CTP + Glycerol 3-phosphate + H+ => CDPglycerol + Diphosphate | cytosol | 2.7.7.39 | A1UU_RS11385 or WP_000859527.1 | -
Glycerol-3-Phosphate Dehydrogenase (NAD) | Glycerol 3-phosphate + NAD+ <=> Dihydroxyacetone phosphate + H+ + NADH | cytosol | 1.1.1.94 | A1UU_RS16845 or A1UU_RS16845 | -
Alkaline Phosphatase | Dihydroxyacetone phosphate + H2O => glycerone + phosphate | cytosol | 3.1.3.1 | (WP_001445682.1 or A1UU_RS10675) or WP_000114270.1 | -
Acyl-CoA:glycerone-phosphate O-acyltransferase | Acyl coenzyme A + Dihydroxyacetone phosphate <=> 1-acylglycerone 3-phosphate(2-) + CoA + H+ | cytosol | - | WP_001122782.1 or A1UU_RS14710 | -
glycerol-3-phosphate dehydrogenase (NADP) | Glycerol 3-phosphate + NADP+ => Dihydroxyacetone phosphate + H+ + NADPH | cytosol | 1.1.1.94 | A1UU_RS16845 or A1UU_RS16845 | -
glycerol-3-phosphate dehydrogenase (ubiquinone-8) | Glycerol 3-phosphate + Ubiquinone-8 => Dihydroxyacetone phosphate + Ubiquinol-8 | cytosol | 1.1.99.5 | WP_001579129.1 | -
glycerol-3-phosphate dehydrogenase (menaquinone-8) | Glycerol 3-phosphate + Menaquinone 8 => Dihydroxyacetone phosphate + Menaquinol 8 | cytosol | 1.1.99.5 | A1UU_RS17890 or ((A1UU_RS01655 or WP_001578690.1) and A1UU_RS01660) | -
glycerol-3-phosphate dehydrogenase (demethylmenaquinone-8) | 2-Demethylmenaquinone 8 + Glycerol 3-phosphate => 2-Demethylmenaquinol 8 + Dihydroxyacetone phosphate | cytosol | 1.1.99.5 | A1UU_RS17890 or ((WP_001578690.1 or A1UU_RS01655) and A1UU_RS01660) | -
glycerol 3 phosphate dehydrogenase FAD irreversible | FAD + Glycerol 3-phosphate => Dihydroxyacetone phosphate + FADH2 | cytosol | - | (A1UU_RS01655 or WP_001578690.1) or A1UU_RS17890 or A1UU_RS01660 or WP_001579129.1 | -
Glycerophosphodiester glycerophosphohydrolase | Glycerophosphodiester + H2O <=> Glycerol 3-phosphate + H+ + alcohol | cytosol | - | WP_001590411.1 | -
Phosphatidylserine syntase (n-C14:0) | CDP-1,2-ditetradecanoylglycerol + L-serine => CMP + H+ + phosphatidylserine (ditetradecanoyl, n-C14:0) | cytosol | 2.7.8.8 | A1UU_RS00235 | -
Phosphatidylserine decarboxylase (n-C14:0) | H+ + phosphatidylserine (ditetradecanoyl, n-C14:0) => CO2 + phosphatidylethanolamine (ditetradecanoyl, n-C14:0) | cytosol | 4.1.1.65 | A1UU_RS13960 | -
N-Acyl-L-amino-acid amidohydrolase | N-Acyl-L-amino acid + H2O <=> R total + H+ + L-2-Amino acid | cytosol | - | WP_001590486.1 | -
6-carboxyhexanoate-CoA ligase | ATP + CoA + Pimelate => AMP + Pimeloyl-CoA + Diphosphate | cytosol | 6.2.1.14 | - | -
diacylglycerol kinase (n-C12:0) | 1,2-Diacyl-sn-glycerol (didodecanoyl, n-C12:0) + ATP => ADP + H+ + 1,2-didodecanoyl-sn-glycerol 3-phosphate | cytosol | 2.7.1.107 | WP_001589535.1 or A1UU_RS14525 | -
diacylglycerol kinase (n-C14:0) | 1,2-Diacyl-sn-glycerol (ditetradecanoyl, n-C14:0) + ATP => ADP + H+ + 1,2-ditetradecanoyl-sn-glycerol 3-phosphate | cytosol | 2.7.1.107 | A1UU_RS14525 or WP_001589535.1 | -
diacylglycerol kinase (n-C14:1) | 1,2-Diacyl-sn-glycerol (ditetradec-7-enoyl, n-C14:1) + ATP => ADP + H+ + 1,2-ditetradec-7-enoyl-sn-glycerol 3-phosphate | cytosol | 2.7.1.107 | WP_001589535.1 or A1UU_RS14525 | -
diacylglycerol kinase (n-C16:0) | 1,2-Diacyl-sn-glycerol (dihexadecanoyl, n-C16:0) + ATP => ADP + H+ + 1,2-dihexadecanoyl-sn-glycerol 3-phosphate | cytosol | 2.7.1.107 | WP_001589535.1 or A1UU_RS14525 | -
diacylglycerol kinase (n-C16:1) | 1,2-Diacyl-sn-glycerol (dihexadec-9-enoyl, n-C16:1) + ATP => ADP + H+ + 1,2-dihexadec-9-enoyl-sn-glycerol 3-phosphate | cytosol | 2.7.1.107 | WP_001589535.1 or A1UU_RS14525 | -
diacylglycerol kinase (n-C18:0) | 1,2-Diacyl-sn-glycerol (dioctadecanoyl, n-C18:0) + ATP => ADP + H+ + 1,2-dioctadecanoyl-sn-glycerol 3-phosphate | cytosol | 2.7.1.107 | A1UU_RS14525 or WP_001589535.1 | -
diacylglycerol kinase (n-C18:1) | 1,2-Diacyl-sn-glycerol (dioctadec-11-enoyl, n-C18:1) + ATP => ADP + H+ + 1,2-dioctadec-11-enoyl-sn-glycerol 3-phosphate | cytosol | 2.7.1.107 | WP_001589535.1 or A1UU_RS14525 | -
Ethanolamine-Phosphate Cytidylyltransferase | (2-Aminoethyl)phosphonate + CTP + H+ => CMP-2-aminoethylphosphonate + Diphosphate | cytosol | 2.7.7.14 | A1UU_RS09490 | -
Glycerol 1,2-cyclic phosphate 2-glycerophosphohydrolase | Glycerol 1,2-cyclic phosphate + H2O <=> DL-Glyceryl 1-phosphate | cytosol | - | WP_001590411.1 | -
Glycerophosphodiester Phosphodiesterase (Glycerophosphocholine) | sn-Glycero-3-phosphocholine + H2O => Choline + Glycerol 3-phosphate + H+ | cytosol | 3.1.4.2, 3.1.4.46 | (WP_000073565.1 or A1UU_RS17750) or A1UU_RS01670 or WP_001590411.1 | -
Choline dehydrogenase (NADP) | Choline + NADP+ <=> betaine aldehyde + H+ + NADPH | cytosol | - | WP_000645196.1 or WP_000855625.1 or WP_001589580.1 or A1UU_RS16965 or A1UU_RS05450 or A1UU_RS13450 or A1UU_RS06475 or A1UU_RS10920 | -
Phosphatidylcholine:Sterol O-Acyltransferase | cholesterol + Phosphatidylcholine => lysophosphatidylcholine + cholesterol ester | cytosol | 2.3.1.43 | WP_000524945.1 or A1UU_RS08895 or WP_001589929.1 | -
Lysolecithin 2,3-acylmutase | 2-Acyl-Sn-Glycero-3-Phosphocholine <=> lysophosphatidylcholine | cytosol | - | WP_000071134.1 or A1UU_RS18965 | -
anteisoheptadecanoyl-Diacylglycerol kinase | 1,2-Dianteisoheptadecanoyl-sn-glycerol + ATP => ADP + H+ + 1,2-dianteisoheptadecanoyl-sn-glycerol 3-phosphate (14-methyl-hexadecanoyl, anteiso-C17) | cytosol | 2.7.1.107 | A1UU_RS14525 or WP_001589535.1 | -
anteisopentadecanoyl-Diacylglycerol kinase | 1,2-Dianteisopentadecanoyl-sn-glycerol + ATP => ADP + H+ + 1,2-dianteisopentadecanoyl-sn-glycerol 3-phosphate (12-methyl-tetradecanoyl, anteiso-C15) | cytosol | 2.7.1.107 | WP_001589535.1 or A1UU_RS14525 | -
isoheptadecanoyl-Diacylglycerol kinase | 1,2-Diisoheptadecanoyl-sn-glycerol + ATP => ADP + H+ + 1,2-diisoheptadecanoyl-sn-glycerol 3-phosphate (15-methyl-hexadecanoyl, iso-C17) | cytosol | 2.7.1.107 | A1UU_RS14525 or WP_001589535.1 | -
isohexadecanoyl-Diacylglycerol kinase | 1,2-Diisohexadecanoyl-sn-glycerol + ATP => ADP + H+ + 1,2-diisohexadecanoyl-sn-glycerol 3-phosphate (14-methyl-pentadecanoyl, iso-C16) | cytosol | 2.7.1.107 | A1UU_RS14525 or WP_001589535.1 | -
isopentadecanoyl-Diacylglycerol kinase | 1,2-Diisopentadecanoyl-sn-glycerol + ATP => ADP + H+ + 1,2-diisopentadecanoyl-sn-glycerol 3-phosphate (13-methyl-tetradecanoyl, iso-C15) | cytosol | 2.7.1.107 | WP_001589535.1 or A1UU_RS14525 | -
isotetradecanoyl-Diacylglycerol kinase | 1,2-Diisotetradecanoyl-sn-glycerol + ATP => ADP + H+ + 1,2-diisotetradecanoyl-sn-glycerol 3-phosphate (12-methyl-tridecanoyl, iso-C14) | cytosol | 2.7.1.107 | A1UU_RS14525 or WP_001589535.1 | -
Lysophospholipase L1 (2-acylglycerophosphoethanolamine, n-C12:0) | 1-Acyl-sn-glycero-3-phosphoethanolamine (n-C12:0) + H2O => laurate + sn-Glycero-3-phosphoethanolamine + H+ | cytosol | 3.1.1.5 | A1UU_RS15645 or WP_000487664.1 | -
Glycerophosphodiester phosphodiesterase (Glycerophosphoethanolamine) | sn-Glycero-3-phosphoethanolamine + H2O => Ethanolamine + Glycerol 3-phosphate + H+ | cytosol | 3.1.4.46 | (A1UU_RS17750 or WP_000073565.1) or A1UU_RS01670 or WP_001590411.1 | -
Lysophospholipase L1 (2-acylglycerophosphoethanolamine, n-C14:0) | 1-Acyl-sn-glycero-3-phosphoethanolamine (n-C14:0) + H2O => sn-Glycero-3-phosphoethanolamine + H+ + tetradecanoate (n-C14:0) | cytosol | 3.1.1.5 | WP_000487664.1 or A1UU_RS15645 | -
Lysophospholipase L1 (2-acylglycerophosphoethanolamine, n-C14:1) | 1-Acyl-sn-glycero-3-phosphoethanolamine (n-C14:1) + H2O => sn-Glycero-3-phosphoethanolamine + H+ + tetradecenoate (n-C14:1) | cytosol | 3.1.1.5 | WP_000487664.1 or A1UU_RS15645 | -
Lysophospholipase L1 (2-acylglycerophosphoethanolamine, n-C16:0) | 1-Acyl-sn-glycero-3-phosphoethanolamine (n-C16:0) + H2O => sn-Glycero-3-phosphoethanolamine + H+ + Hexadecanoate (n-C16:0) | cytosol | 3.1.1.5 | WP_000487664.1 or A1UU_RS15645 | -
Lysophospholipase L1 (2-acylglycerophosphoethanolamine, n-C16:1) | 1-Acyl-sn-glycero-3-phosphoethanolamine (n-C16:1) + H2O => sn-Glycero-3-phosphoethanolamine + H+ + Hexadecenoate (n-C16:1) | cytosol | 3.1.1.5 | A1UU_RS15645 or WP_000487664.1 | -
Lysophospholipase L1 (2-acylglycerophosphoethanolamine, n-C18:0) | 1-Acyl-sn-glycero-3-phosphoethanolamine (n-C18:0) + H2O => sn-Glycero-3-phosphoethanolamine + H+ + octadecanoate (n-C18:0) | cytosol | 3.1.1.5 | A1UU_RS15645 or WP_000487664.1 | -
Lysophospholipase L1 (2-acylglycerophosphoethanolamine, n-C18:1) | 1-Acyl-sn-glycero-3-phosphoethanolamine (n-C18:1) + H2O => sn-Glycero-3-phosphoethanolamine + H+ + octadecenoate (n-C18:1) | cytosol | 3.1.1.5 | WP_000487664.1 or A1UU_RS15645 | -
Lysophospholipase L1 (2-acylglycerophosphoglycerol, n-C12:0) | 1-Acyl-sn-glycero-3-phosphoglycerol (n-C12:0) + H2O => laurate + Glycerophosphoglycerol + H+ | cytosol | 3.1.1.5 | WP_000487664.1 or A1UU_RS15645 | -
Glycerophosphodiester phosphodiesterase (Glycerophosphoglycerol) | Glycerophosphoglycerol + H2O => Glycerol 3-phosphate + Glycerol + H+ | cytosol | 3.1.4.46 | (A1UU_RS17750 or WP_000073565.1) or A1UU_RS01670 | -
Lysophospholipase L1 (2-acylglycerophosphoglycerol, n-C14:0) | 1-Acyl-sn-glycero-3-phosphoglycerol (n-C14:0) + H2O => Glycerophosphoglycerol + H+ + tetradecanoate (n-C14:0) | cytosol | 3.1.1.5 | WP_000487664.1 or A1UU_RS15645 | -
Lysophospholipase L1 (2-acylglycerophosphoglycerol, n-C14:1) | 1-Acyl-sn-glycero-3-phosphoglycerol (n-C14:1) + H2O => Glycerophosphoglycerol + H+ + tetradecenoate (n-C14:1) | cytosol | 3.1.1.5 | A1UU_RS15645 or WP_000487664.1 | -
Lysophospholipase L1 (2-acylglycerophosphoglycerol, n-C16:0) | 1-Acyl-sn-glycero-3-phosphoglycerol (n-C16:0) + H2O => Glycerophosphoglycerol + H+ + Hexadecanoate (n-C16:0) | cytosol | 3.1.1.5 | WP_000487664.1 or A1UU_RS15645 | -
Lysophospholipase L1 (2-acylglycerophosphoglycerol, n-C16:1) | 1-Acyl-sn-glycero-3-phosphoglycerol (n-C16:1) + H2O => Glycerophosphoglycerol + H+ + Hexadecenoate (n-C16:1) | cytosol | 3.1.1.5 | A1UU_RS15645 or WP_000487664.1 | -
Lysophospholipase L1 (2-acylglycerophosphoglycerol, n-C18:0) | 1-Acyl-sn-glycero-3-phosphoglycerol (n-C18:0) + H2O => Glycerophosphoglycerol + H+ + octadecanoate (n-C18:0) | cytosol | 3.1.1.5 | A1UU_RS15645 or WP_000487664.1 | -
Lysophospholipase L1 (2-acylglycerophosphoglycerol, n-C18:1) | 1-Acyl-sn-glycero-3-phosphoglycerol (n-C18:1) + H2O => Glycerophosphoglycerol + H+ + octadecenoate (n-C18:1) | cytosol | 3.1.1.5 | A1UU_RS15645 or WP_000487664.1 | -
Lysophospholipase L2 (2-acylglycerophosphotidate, n-C12:0) | 2-dodecanoyl-sn-glycerol 3-phosphate + H2O => laurate + Glycerol 3-phosphate + 2 H+ | cytosol | 3.1.1.5 | WP_000487664.1 or A1UU_RS15645 | -
Lysophospholipase L2 (2-acylglycerophosphotidate, n-C14:0) | 2-tetradecanoyl-sn-glycerol 3-phosphate + H2O => Glycerol 3-phosphate + 2 H+ + tetradecanoate (n-C14:0) | cytosol | 3.1.1.5 | A1UU_RS15645 or WP_000487664.1 | -
Lysophospholipase L2 (2-acylglycerophosphotidate, n-C14:1) | 2-tetradec-7-enoyl-sn-glycerol 3-phosphate + H2O => Glycerol 3-phosphate + 2 H+ + tetradecenoate (n-C14:1) | cytosol | 3.1.1.5 | A1UU_RS15645 or WP_000487664.1 | -
Lysophospholipase L2 (2-acylglycerophosphotidate, n-C16:0) | 2-hexadecanoyl-sn-glycerol 3-phosphate + H2O => Glycerol 3-phosphate + 2 H+ + Hexadecanoate (n-C16:0) | cytosol | 3.1.1.5 | A1UU_RS15645 or WP_000487664.1 | -
Lysophospholipase L2 (2-acylglycerophosphotidate, n-C16:1) | 2-hexadec-9-enoyl-sn-glycerol 3-phosphate + H2O => Glycerol 3-phosphate + 2 H+ + Hexadecenoate (n-C16:1) | cytosol | 3.1.1.5 | A1UU_RS15645 or WP_000487664.1 | -
Lysophospholipase L2 (2-acylglycerophosphotidate, n-C18:0) | 2-octadecanoyl-sn-glycerol 3-phosphate + H2O => Glycerol 3-phosphate + 2 H+ + octadecanoate (n-C18:0) | cytosol | 3.1.1.5 | A1UU_RS15645 or WP_000487664.1 | -
Lysophospholipase L2 (2-acylglycerophosphotidate, n-C18:1) | 2-octadec-11-enoyl-sn-glycerol 3-phosphate + H2O => Glycerol 3-phosphate + 2 H+ + octadecenoate (n-C18:1) | cytosol | 3.1.1.5 | WP_000487664.1 or A1UU_RS15645 | -
Lysophospholipase L2 (2-acylglycerophosphoethanolamine, n-C12:0) | 2-Acyl-sn-glycero-3-phosphoethanolamine (n-C12:0) + H2O => laurate + sn-Glycero-3-phosphoethanolamine + H+ | cytosol | 3.1.1.5 | A1UU_RS15645 or WP_000487664.1 | -
Lysophospholipase L2 (2-acylglycerophosphoethanolamine, n-C14:0) | 2-Acyl-sn-glycero-3-phosphoethanolamine (n-C14:0) + H2O => sn-Glycero-3-phosphoethanolamine + H+ + tetradecanoate (n-C14:0) | cytosol | 3.1.1.5 | A1UU_RS15645 or WP_000487664.1 | -
Lysophospholipase L2 (2-acylglycerophosphoethanolamine, n-C14:1) | 2-Acyl-sn-glycero-3-phosphoethanolamine (n-C14:1) + H2O => sn-Glycero-3-phosphoethanolamine + H+ + tetradecenoate (n-C14:1) | cytosol | 3.1.1.5 | WP_000487664.1 or A1UU_RS15645 | -
Lysophospholipase L2 (2-acylglycerophosphoethanolamine, n-C16:0) | 2-Acyl-sn-glycero-3-phosphoethanolamine (n-C16:0) + H2O => sn-Glycero-3-phosphoethanolamine + H+ + Hexadecanoate (n-C16:0) | cytosol | 3.1.1.5 | A1UU_RS15645 or WP_000487664.1 | -
Lysophospholipase L2 (2-acylglycerophosphoethanolamine, n-C16:1) | 2-Acyl-sn-glycero-3-phosphoethanolamine (n-C16:1) + H2O => sn-Glycero-3-phosphoethanolamine + H+ + Hexadecenoate (n-C16:1) | cytosol | 3.1.1.5 | A1UU_RS15645 or WP_000487664.1 | -
Lysophospholipase L2 (2-acylglycerophosphoethanolamine, n-C18:0) | 2-Acyl-sn-glycero-3-phosphoethanolamine (n-C18:0) + H2O => sn-Glycero-3-phosphoethanolamine + H+ + octadecanoate (n-C18:0) | cytosol | 3.1.1.5 | WP_000487664.1 or A1UU_RS15645 | -
Lysophospholipase L2 (2-acylglycerophosphoethanolamine, n-C18:1) | 2-Acyl-sn-glycero-3-phosphoethanolamine (n-C18:1) + H2O => sn-Glycero-3-phosphoethanolamine + H+ + octadecenoate (n-C18:1) | cytosol | 3.1.1.5 | WP_000487664.1 or A1UU_RS15645 | -
Lysophospholipase L2 (2-acylglycerophosphoglycerol, n-C12:0) | 2-Acyl-sn-glycero-3-phosphoglycerol (n-C12:0) + H2O => laurate + Glycerophosphoglycerol + H+ | cytosol | 3.1.1.5 | A1UU_RS15645 or WP_000487664.1 | -
Lysophospholipase L2 (2-acylglycerophosphoglycerol, n-C14:0) | 2-Acyl-sn-glycero-3-phosphoglycerol (n-C14:0) + H2O => Glycerophosphoglycerol + H+ + tetradecanoate (n-C14:0) | cytosol | 3.1.1.5 | WP_000487664.1 or A1UU_RS15645 | -
Lysophospholipase L2 (2-acylglycerophosphoglycerol, n-C14:1) | 2-Acyl-sn-glycero-3-phosphoglycerol (n-C14:1) + H2O => Glycerophosphoglycerol + H+ + tetradecenoate (n-C14:1) | cytosol | 3.1.1.5 | A1UU_RS15645 or WP_000487664.1 | -
Lysophospholipase L2 (2-acylglycerophosphoglycerol, n-C16:0) | 2-Acyl-sn-glycero-3-phosphoglycerol (n-C16:0) + H2O => Glycerophosphoglycerol + H+ + Hexadecanoate (n-C16:0) | cytosol | 3.1.1.5 | WP_000487664.1 or A1UU_RS15645 | -
Lysophospholipase L2 (2-acylglycerophosphoglycerol, n-C16:1) | 2-Acyl-sn-glycero-3-phosphoglycerol (n-C16:1) + H2O => Glycerophosphoglycerol + H+ + Hexadecenoate (n-C16:1) | cytosol | 3.1.1.5 | WP_000487664.1 or A1UU_RS15645 | -
Lysophospholipase L2 (2-acylglycerophosphoglycerol, n-C18:0) | 2-Acyl-sn-glycero-3-phosphoglycerol (n-C18:0) + H2O => Glycerophosphoglycerol + H+ + octadecanoate (n-C18:0) | cytosol | 3.1.1.5 | A1UU_RS15645 or WP_000487664.1 | -
Lysophospholipase L2 (2-acylglycerophosphoglycerol, n-C18:1) | 2-Acyl-sn-glycero-3-phosphoglycerol (n-C18:1) + H2O => Glycerophosphoglycerol + H+ + octadecenoate (n-C18:1) | cytosol | 3.1.1.5 | A1UU_RS15645 or WP_000487664.1 | -
Serine-phosphoethanolamine ethanolaminephosphohydrolase | H2O + Serine phosphoethanolamine <=> O-phosphonatoethanaminium(1-) + H+ + L-serine | cytosol | - | A1UU_RS19645 | -
Phosphoethanolamine Cytidyltransferase | CTP + O-phosphonatoethanaminium(1-) + H+ => CDP-ethanolamine(1-) + Diphosphate | cytosol | 2.7.7.14 | A1UU_RS09490 | -
Alkyl Acylglycerol Phosphoethanolamine Transferase | 1-alkyl 2-acylglycerol + CDP-ethanolamine(1-) + H+ => 1-alkyl 2-acylglycerol 3-phosphoethanolamine + CMP + H2O | cytosol | - | WP_000964122.1 or A1UU_RS12200 | -
S-Adenosyl-L-Methionine:Ethanolamine-Phosphate N-Methyltransferase | S-Adenosyl-L-methionine + O-phosphonatoethanaminium(1-) <=> N-methylethanolaminium phosphate(1-) + S-Adenosyl-L-homocysteine + H+ | cytosol | 2.1.1.103 | WP_001590934.1 | -
CTP:N-methylethanolamine-phosphate cytidylyltransferase | N-methylethanolaminium phosphate(1-) + CTP + H+ <=> CDP-N-methylethanolamine + Diphosphate | cytosol | - | WP_000246138.1 or A1UU_RS21430 | -